gapfilled_cpd00254_c0 (C-CoMP-STC/GEM-mit1002): Biotin metabolism
Organism: an organism or community that the file does not name
7 reactions and 5 genes.
The model file names no subsystems; reactions are grouped by the subsystem or pathway that their identifiers have in BiGG, VMH, KEGG or MetaCyc, so a group may be only a fragment of its pathway.

1. Biotin:CoA ligase (AMP-forming) (rxn00792_c0), EC 6.2.1.11, 6.3.4.10, 6.3.4.11
   ATP + BIOT → PPi + Biotinyl-5-AMP  (cytosol)
   Genes: 3423

2. Biotinyl-5'-AMP:apo-[carboxylase] ligase (AMP-forming) (rxn06864_c0), EC 6.3.4.10, 6.3.4.11, 6.3.4.15
   Biotinyl-5-AMP + Apo-[carboxylase] ⇌ AMP + H+ + Holo-[carboxylase]  (cytosol)
   Genes: 3423

3. 6-Carboxyhexanoyl-CoA:L-alanine C-carboxyhexanoyltransferase (decarboxylating) (rxn02297_c0), EC 2.3.1.47
   L-Alanine + H+ + Pimeloyl-CoA → CoA + CO2 + 8-Amino-7-oxononanoate  (cytosol)
   Genes: 1336

4. S-Adenosyl-L-methionine:8-amino-7-oxononanoate aminotransferase (rxn02312_c0), EC 2.6.1.62
   S-Adenosyl-L-methionine + 8-Amino-7-oxononanoate ⇌ 7-8-Diaminononanoate + S-Adenosyl-4-methylthio-2-oxobutanoate  (cytosol)
   Genes: 1334

5. 7,8-Diaminononanoate:carbon-dioxide cyclo-ligase (rxn02277_c0), EC 6.3.3.3
   ATP + CO2 + 7-8-Diaminononanoate → ADP + Phosphate + 3 H+ + Dethiobiotin  (cytosol)
   Genes: 1338

6. pimelyl-[acyl-carrier protein] methyl ester hydrolase (rxn16573_c0), EC 3.1.1.85
   H2O + O-[S-(6-methoxycarbonylhexanoyl)pantetheine-4'-phosphoryl]-L-serine(1-) residue ⇌ Methanol + 7-Hydroxy-7-oxoheptanoyl-[acyl-carrier protein]  (cytosol)
   Genes: 3895

7. RXN-11484 (rxn21864_c0), EC 2.3.1.47
   L-Alanine + H+ + 7-Hydroxy-7-oxoheptanoyl-[acyl-carrier protein] → CO2 + 8-Amino-7-oxononanoate + ACP  (cytosol)
   Genes: 1336